Pyrimidine metabolism - Burkholderia sp. JP2-270
KEGG pathway burk00240
Organism: Burkholderia sp. JP2-270 (Prokaryotes > Bacteria > Betaproteobacteria > Burkholderia)
Genes are placed on KEGG's reference pathway by orthology. The organism may not use every step.
Class: Metabolism > Nucleotide metabolism

## Pyrimidine degradation, uracil => beta-alanine, thymine => 3-aminoisobutanoate (module M00046, complete in this genome)
1. Uracil <=> 5,6-Dihydrouracil. 5,6-Dihydrouracil + NAD+ <=> Uracil + NADH + H+ (R00977, EC 1.3.1.1). Catalysed by dihydropyrimidine dehydrogenase (NAD+) subunit PreT: DM992_35405; dihydropyrimidine dehydrogenase (NAD+) subunit PreA: DM992_35410.
2. 5,6-Dihydrouracil <=> 3-Ureidopropionate. 5,6-Dihydrouracil + H2O <=> 3-Ureidopropionate (R02269, EC 3.5.2.2). Catalysed by dihydropyrimidinase: hydA (DM992_35420).
3. 3-Ureidopropionate => beta-Alanine. 3-Ureidopropionate + H2O <=> beta-Alanine + CO2 + Ammonia (R00905, EC 3.5.1.6). Catalysed by beta-ureidopropionase / N-carbamoyl-L-amino-acid hydrolase: DM992_19810, DM992_34785, DM992_35400, DM992_15330.
4. New starting compound: Thymine <=> (R)-5,6-Dihydrothymine. (R)-5,6-Dihydrothymine + NAD+ <=> Thymine + NADH + H+ (R11026, EC 1.3.1.1). Catalysed by dihydropyrimidine dehydrogenase (NAD+) subunit PreT: DM992_35405; dihydropyrimidine dehydrogenase (NAD+) subunit PreA: DM992_35410.
5. (R)-5,6-Dihydrothymine <=> (R)-3-Ureidoisobutyrate. (R)-5,6-Dihydrothymine + H2O <=> (R)-3-Ureidoisobutyrate (R03055, EC 3.5.2.2). Catalysed by dihydropyrimidinase: hydA.
6. (R)-3-Ureidoisobutyrate => (R)-3-Amino-2-methylpropanoate. (R)-3-Ureidoisobutyrate + H2O <=> (R)-3-Amino-2-methylpropanoate + CO2 + Ammonia (R04666, EC 3.5.1.6). Catalysed by beta-ureidopropionase / N-carbamoyl-L-amino-acid hydrolase: DM992_19810, DM992_34785, DM992_35400, DM992_15330.

## Pyrimidine deoxyribonucleotide biosynthesis, UDP => dTTP (module M00938, complete in this genome)
1. UDP => dUDP. dUDP + Thioredoxin disulfide + H2O <=> Thioredoxin + UDP (R02018, EC 1.17.4.1). Catalysed by ribonucleoside-diphosphate reductase alpha chain: DM992_01030; ribonucleoside-diphosphate reductase beta chain: DM992_01020.
2. dUDP <=> dUTP. ATP + dUDP <=> ADP + dUTP (R02331, EC 2.7.4.6). Catalysed by nucleoside-diphosphate kinase: DM992_11560.
3. dUTP => dUMP. dUTP + H2O <=> dUMP + Diphosphate (R02100, EC 3.6.1.23). Catalysed by dUTP diphosphatase: DM992_07525.
4. dUMP => dTMP. dUMP + 5,10-Methylenetetrahydrofolate <=> Dihydrofolate + dTMP (R02101, EC 2.1.1.45). Catalysed by thymidylate synthase: DM992_16185.
5. dTMP => dTDP. ATP + dTMP <=> ADP + dTDP (R02094, EC 2.7.4.9). Catalysed by dTMP kinase: DM992_11160.
6. dTDP <=> dTTP. ATP + dTDP <=> ADP + dTTP (R02093, EC 2.7.4.6). Catalysed by nucleoside-diphosphate kinase: DM992_11560.

## Pyrimidine ribonucleotide biosynthesis, UMP => UDP/UTP,CDP/CTP (module M00052, complete in this genome)
1. UMP <=> UDP. ATP + UMP <=> ADP + UDP (R00158, EC 2.7.4.22). Catalysed by uridylate kinase: DM992_10280.
2. UDP <=> UTP. ATP + UDP <=> ADP + UTP (R00156, EC 2.7.4.6). Catalysed by nucleoside-diphosphate kinase: DM992_11560.
3. UTP => CTP. ATP + UTP + Ammonia <=> ADP + Orthophosphate + CTP (R00571, EC 6.3.4.2). Catalysed by CTP synthase: pyrG (DM992_09695). Alternatively: ATP + UTP + L-Glutamine + H2O <=> ADP + Orthophosphate + CTP + L-Glutamate (R00573, EC 6.3.4.2). Catalysed by CTP synthase: pyrG.
4. CTP <=> CDP. ATP + CDP <=> ADP + CTP (R00570, EC 2.7.4.6). Catalysed by nucleoside-diphosphate kinase: DM992_11560.

## Deoxyribonucleotide biosynthesis, ADP/GDP/CDP/UDP => dATP/dGTP/dCTP/dUTP (module M00053, complete in this genome)
1. ADP => dADP. dADP + Thioredoxin disulfide + H2O <=> Thioredoxin + ADP (R02017, EC 1.17.4.1). Catalysed by ribonucleoside-diphosphate reductase alpha chain: DM992_01030; ribonucleoside-diphosphate reductase beta chain: DM992_01020.
2. dADP => dATP. ATP + dADP <=> ADP + dATP (R01137, EC 2.7.4.6). Catalysed by nucleoside-diphosphate kinase: DM992_11560.
3. New starting compound: GDP => dGDP. dGDP + Thioredoxin disulfide + H2O <=> GDP + Thioredoxin (R02019, EC 1.17.4.1). Catalysed by ribonucleoside-diphosphate reductase alpha chain: DM992_01030; ribonucleoside-diphosphate reductase beta chain: DM992_01020.
4. dGDP => dGTP. ATP + dGDP <=> ADP + dGTP (R01857, EC 2.7.4.6). Catalysed by nucleoside-diphosphate kinase: DM992_11560.
5. New starting compound: CDP => dCDP. dCDP + Thioredoxin disulfide + H2O <=> Thioredoxin + CDP (R02024, EC 1.17.4.1). Catalysed by ribonucleoside-diphosphate reductase alpha chain: DM992_01030; ribonucleoside-diphosphate reductase beta chain: DM992_01020.
6. dCDP <=> dCTP. ATP + dCDP <=> ADP + dCTP (R02326, EC 2.7.4.6). Catalysed by nucleoside-diphosphate kinase: DM992_11560.
7. New starting compound: UDP => dUDP. Reaction R02018 (DM992_01030, DM992_01020), as in step 1 of module M00938.
8. dUDP <=> dUTP. Reaction R02331 (DM992_11560), as in step 2 of module M00938.

## De novo pyrimidine biosynthesis, glutamine (+ PRPP) => UMP (module M00051, partly present)
1. L-Glutamine => Carbamoyl phosphate. 2 ATP + L-Glutamine + HCO3- + H2O <=> 2 ADP + Orthophosphate + L-Glutamate + Carbamoyl phosphate (R00575, EC 6.3.5.5). Catalysed by carbamoyl-phosphate synthase large subunit: carB (DM992_15130); carbamoyl-phosphate synthase small subunit: DM992_15140.
2. Carbamoyl phosphate => N-Carbamoyl-L-aspartate. Carbamoyl phosphate + L-Aspartate <=> Orthophosphate + N-Carbamoyl-L-aspartate (R01397, EC 2.1.3.2). Catalysed by aspartate carbamoyltransferase catalytic subunit: pyrB (DM992_17275), DM992_21525.
3. N-Carbamoyl-L-aspartate <=> (S)-Dihydroorotate. (S)-Dihydroorotate + H2O <=> N-Carbamoyl-L-aspartate (R01993, EC 3.5.2.3). Catalysed by dihydroorotase: DM992_17270, DM992_00630.
4. (S)-Dihydroorotate <=> Orotate. (S)-Dihydroorotate + Quinone <=> Orotate + Hydroquinone (R01868, EC 1.3.5.2). Catalysed by dihydroorotate dehydrogenase: DM992_13405.
5. Orotate + 5-Phospho-alpha-D-ribose 1-diphosphate <=> Orotidine 5'-phosphate. Orotidine 5'-phosphate + Diphosphate <=> Orotate + 5-Phospho-alpha-D-ribose 1-diphosphate (R01870, EC 2.4.2.10). Catalysed by orotate phosphoribosyltransferase: DM992_02590.
6. Orotidine 5'-phosphate => UMP. Orotidine 5'-phosphate <=> UMP + CO2 (R00965, EC 4.1.1.23). Catalysed by orotidine-5'-phosphate decarboxylase: pyrF (DM992_00870).

## Further reactions
- (Z)-3-Peroxyaminoacrylate <=> Aminoacrylate (R09982). Catalysed by aminoacrylate peracid reductase: DM992_21460.
- 3-Oxopropanoate => 3-Hydroxypropanoate. 3-Hydroxypropanoate + NADP+ <=> 3-Oxopropanoate + NADPH + H+ (R09289, EC 1.1.1.-). Catalysed by 3-hydroxypropanoate dehydrogenase: DM992_30965; 3-hydroxy acid dehydrogenase / malonic semialdehyde reductase: DM992_17605.
- Uracil => UMP. UMP + Diphosphate <=> Uracil + 5-Phospho-alpha-D-ribose 1-diphosphate (R00966, EC 2.4.2.9). Catalysed by uracil phosphoribosyltransferase: DM992_08585; pyrimidine operon attenuation protein / uracil phosphoribosyltransferase: DM992_17280.
- UMP => Uridine. UMP + H2O <=> Uridine + Orthophosphate (R00963, EC 3.1.3.5). Catalysed by 5'/3'-nucleotidase: DM992_11520, DM992_27335.
- Uridine <=> Uracil. Uridine + Orthophosphate <=> Uracil + alpha-D-Ribose 1-phosphate (R01876, EC 2.4.2.2). Catalysed by purine/pyrimidine-nucleoside phosphorylase: DM992_31990.
- dUMP => dUDP. ATP + dUMP <=> ADP + dUDP (R02098, EC 2.7.4.9). Catalysed by dTMP kinase: DM992_11160.
- dUMP => Deoxyuridine. dUMP + H2O <=> Deoxyuridine + Orthophosphate (R02102, EC 3.1.3.5). Catalysed by 5'/3'-nucleotidase: DM992_11520, DM992_27335.
- Deoxyuridine <=> Uracil. Deoxyuridine + Orthophosphate <=> Uracil + 2-Deoxy-D-ribose 1-phosphate (R02484, EC 2.4.2.4). Catalysed by thymidine phosphorylase: deoA (DM992_35430).
- dTMP => Thymidine. dTMP + H2O <=> Thymidine + Orthophosphate (R01569, EC 3.1.3.5). Catalysed by 5'/3'-nucleotidase: DM992_11520, DM992_27335.
- Thymidine <=> Thymine + 2-Deoxy-D-ribose 1-phosphate. Thymidine + Orthophosphate <=> Thymine + 2-Deoxy-D-ribose 1-phosphate (R01570, EC 2.4.2.2, 2.4.2.4). Catalysed by thymidine phosphorylase: deoA; purine/pyrimidine-nucleoside phosphorylase: DM992_31990.
- dTTP => dTMP. dTTP + H2O <=> dTMP + Diphosphate (R11323, EC 3.6.1.-). Catalysed by nucleoside triphosphate pyrophosphatase: DM992_08550.
- UTP => UMP. UTP + H2O <=> UMP + Diphosphate (R00662, EC 3.6.1.-). Catalysed by nucleoside triphosphate pyrophosphatase: DM992_08550.
- CTP => CMP. CTP + H2O <=> CMP + Diphosphate (R00515, EC 3.6.1.-). Catalysed by nucleoside triphosphate pyrophosphatase: DM992_08550.
- Cytosine => Uracil. Cytosine + H2O <=> Uracil + Ammonia (R00974, EC 3.5.4.1). Catalysed by cytosine/creatinine deaminase: DM992_22195.
- Cytosine <=> Cytidine. Cytidine + Orthophosphate <=> Cytosine + alpha-D-Ribose 1-phosphate (R02296, EC 2.4.2.2). Catalysed by purine/pyrimidine-nucleoside phosphorylase: DM992_31990.
- CMP => Cytidine. CMP + H2O <=> Cytidine + Orthophosphate (R00511, EC 3.1.3.5). Catalysed by 5'/3'-nucleotidase: DM992_11520, DM992_27335.
- CMP <=> CDP. ATP + CMP <=> ADP + CDP (R00512, EC 2.7.4.25). Catalysed by CMP/dCMP kinase: DM992_16380.
- dCMP => Deoxycytidine. dCMP + H2O <=> Deoxycytidine + Orthophosphate (R01664, EC 3.1.3.5). Catalysed by 5'/3'-nucleotidase: DM992_11520, DM992_27335.
- dCMP <=> dCDP. ATP + dCMP <=> ADP + dCDP (R01665, EC 2.7.4.25). Catalysed by CMP/dCMP kinase: DM992_16380.
- 2'-Deoxy-5-hydroxymethylcytidine-5'-diphosphate => 2'-Deoxy-5-hydroxymethylcytidine-5'-triphosphate. 2'-Deoxy-5-hydroxymethylcytidine-5'-diphosphate + ATP <=> 2'-Deoxy-5-hydroxymethylcytidine-5'-triphosphate + ADP (R00139, EC 2.7.4.6). Catalysed by nucleoside-diphosphate kinase: DM992_11560.
- Deoxycytidine => Deoxyuridine. Deoxycytidine + H2O <=> Deoxyuridine + Ammonia (R02485, EC 3.5.4.5). Catalysed by cytidine deaminase: DM992_35435.
- dCTP => dUTP. dCTP + H2O <=> dUTP + Ammonia (R02325, EC 3.5.4.13). Catalysed by dCTP deaminase: DM992_07955.
- Cytidine => Uridine. Cytidine + H2O <=> Uridine + Ammonia (R01878, EC 3.5.4.5). Catalysed by cytidine deaminase: DM992_35435.
- 5-Methylcytosine => Thymine. 5-Methylcytosine + H2O <=> Thymine + Ammonia (R01411, EC 3.5.4.1). Catalysed by cytosine/creatinine deaminase: DM992_22195.
- 2',3'-Cyclic UMP => 3'-UMP. 2',3'-Cyclic UMP + H2O <=> 3'-UMP (R03538, EC 3.1.4.16). Catalysed by 2',3'-cyclic-nucleotide 2'-phosphodiesterase / 3'-nucleotidase: DM992_05340.
- 3'-UMP => Uridine. 3'-UMP + H2O <=> Uridine + Orthophosphate (R01877, EC 3.1.3.6). Catalysed by 2',3'-cyclic-nucleotide 2'-phosphodiesterase / 3'-nucleotidase: DM992_05340; 5'/3'-nucleotidase: DM992_11520, DM992_27335.
- 2',3'-Cyclic CMP => 3'-CMP. 2',3'-Cyclic CMP + H2O <=> 3'-CMP (R03929, EC 3.1.4.16). Catalysed by 2',3'-cyclic-nucleotide 2'-phosphodiesterase / 3'-nucleotidase: DM992_05340.
- 3'-CMP => Cytidine. 3'-CMP + H2O <=> Cytidine + Orthophosphate (R02370, EC 3.1.3.6). Catalysed by 2',3'-cyclic-nucleotide 2'-phosphodiesterase / 3'-nucleotidase: DM992_05340; 5'/3'-nucleotidase: DM992_11520, DM992_27335.

## Modules complete in this genome
- Pyrimidine degradation, uracil => beta-alanine, thymine => 3-aminoisobutanoate (M00046)
- Pyrimidine ribonucleotide biosynthesis, UMP => UDP/UTP,CDP/CTP (M00052)
- Deoxyribonucleotide biosynthesis, ADP/GDP/CDP/UDP => dATP/dGTP/dCTP/dUTP (M00053)
- Pyrimidine deoxyribonucleotide biosynthesis, UDP => dTTP (M00938)
